Lactobacillus jensenii IM59 (Tjmoutinho/Lactobacillus): One carbon pool by folate
Organism: Lactobacillus jensenii IM59
8 reactions and 5 genes.
The model file names no subsystems; reactions are grouped by the subsystem or pathway that their identifiers have in BiGG, VMH, KEGG or MetaCyc, so a group may be only a fragment of its pathway.

1. 5,10-methylenetetrahydrofolate:NADP+ oxidoreductase (rxn00907_c), EC 1.5.1.5
   NADP + 5-10-Methylenetetrahydrofolate <-> NADPH + 5-10-Methenyltetrahydrofolate  (cytosol)
   Genes: 1434655_._3_._peg_._1544 and 1434655_._3_._peg_._1544

2. 5,10-Methenyltetrahydrofolate 5-hydrolase(decyclizing) (rxn01211_c), EC 3.5.4.9
   H2O + 5-10-Methenyltetrahydrofolate <-> H+ + 10-Formyltetrahydrofolate  (cytosol)
   Genes: 1434655_._3_._peg_._672 or (1434655_._3_._peg_._1544 and 1434655_._3_._peg_._1544)

3. Formate:tetrahydrofolate ligase (ADP-forming) (rxn00690_c), EC 6.3.4.3
   ATP + Formate + Tetrahydrofolate <-> ADP + Phosphate + 10-Formyltetrahydrofolate  (cytosol)
   Genes: 1434655_._3_._peg_._672

4. 5-Formyltetrahydrofolate:L-glutamate N-formiminotransferase (rxn02283_c), EC 2.1.2.5
   L-Glutamate + 5-Formyltetrahydrofolate <-> H+ + Tetrahydrofolate + N-Formyl-L-glutamate  (cytosol)
   Genes: 1434655_._3_._peg_._1534

5. 5,6,7,8-Tetrahydrofolate:NADP+ oxidoreductase (rxn00686_c), EC 1.5.1.3
   NADP + Tetrahydrofolate <-> NADPH + H+ + Dihydrofolate  (cytosol)
   Genes: 1434655_._3_._peg_._1072

6. Dihydrofolate:NADP+ oxidoreductase (rxn01602_c), EC 1.5.1.3
   NADP + Dihydrofolate <-> NADPH + H+ + Folate  (cytosol)
   Genes: 1434655_._3_._peg_._1072

7. 5-Formyltetrahydrofolate cyclo-ligase (ADP-forming) (rxn01653_c), EC 6.3.3.2
   ATP + 5-Formyltetrahydrofolate -> ADP + Phosphate + 5-10-Methenyltetrahydrofolate  (cytosol)
   Genes: 1434655_._3_._peg_._596

8. 5-methyltetrahydrofolate:NADP+ oxidoreductase (rxn00910_c), EC 1.5.1.20
   NADPH + H+ + 5-10-Methylenetetrahydrofolate -> NADP + 5-Methyltetrahydrofolate  (cytosol)

Genes: 1434655_._3_._peg_._1544, 1434655_._3_._peg_._1534, 1434655_._3_._peg_._672, 1434655_._3_._peg_._596, 1434655_._3_._peg_._1072